m-cresol degradation in an organism or community that the file does not name
Subsystem of GCA_030284685.1 (dienerlab/2026_strain_course), a genome-scale metabolic model of an organism or community that the file does not name. It holds 8 reactions and 3 genes.

reaction | equation | compartment | EC | gene rule | PMID
rxn00958_c0: 4-Hydroxybenzaldehyde:NADP+ oxidoreductase | H2O + NADP + p-Hydroxybenzaldehyde <=> 2 H+ + NADPH + 4-Hydroxybenzoate | cytosol | 1.2.1.96 | JASUZV010000005_1_59 | -
rxn01902_c0: Phenylethylalcohol:NAD+ oxidoreductase | NAD + 2-phenylethanol <=> H+ + NADH + alpha-Tolualdehyde | cytosol | 1.1.1.1 | JASUZV010000001_1_28 or JASUZV010000009_1_120 | -
rxn02996_c0: 4-Hydroxyphenylethanol:NAD+ oxidoreductase | NAD + Tyrosol <=> H+ + NADH + 4-Hydroxyphenylacetaldehyde | cytosol | 1.1.1.1 | JASUZV010000001_1_28 or JASUZV010000009_1_120 | -
rxn03601_c0: p-Methylbenzaldehyde:NADP+ oxidoreductase | H2O + NADP + p-Tolualdehyde <=> 2 H+ + NADPH + Toluate | cytosol | 1.2.1.28 | - | -
rxn12782_c0: Benzaldehyde dehydrogenase | H2O + NAD + p-Tolualdehyde <=> 2 H+ + NADH + Toluate | cytosol | 1.2.1.28 | - | -
rxn03934_c0: rxn03934 | H2O + NADP + o-Tolualdehyde <=> 2 H+ + NADPH + o-Toluate | cytosol | 1.2.1.28 | - | -
rxn03935_c0: rxn03935 | H2O + NADP + m-Tolualdehyde <=> 2 H+ + NADPH + m-toluate | cytosol | 1.2.1.28 | - | -
rxn12781_c0: Benzaldehyde dehydrogenase | H2O + NAD + m-Tolualdehyde <=> 2 H+ + NADH + m-toluate | cytosol | 1.2.1.28 | - | -